One subsystem of Path2Models BMID000000142122, a genome-scale metabolic model of Desulfurococcus fermentans DSM 16532: 2 reactions and 4 genes.
The model assigns no subsystems; reactions are grouped by the KEGG pathway of their KEGG reaction, so a group may be only a fragment of its pathway. Arrows are two-way because the pipeline did not curate directions.

- H(+) + pyridoxal 5'-phosphate + 3 H2O + L-glutamate + phosphate <=> D-ribulose 5-phosphate(2-) + L-glutamine zwitterion + D-glyceraldehyde 3-phosphate in the intracellular. Pyridoxal 5-phosphate synthase (EC 4.3.3.6), encoded by pdxT [Desfe_0452] or pdxS [Desfe_0451].
- H2O + 4-(phosphonooxy)-L-threonine <=> 4-hydroxy-L-threonine + phosphate in the intracellular. O-Phospho-4-hydroxy-L-threonine phospho-lyase (adding water) (EC 4.2.3.1), encoded by DESFE_RS03570 [Desfe_0716] or DESFE_RS07060 [Desfe_1398].

Subsystem: Vitamin B6 metabolism